AGORA 1.03 Bacteroides ovatus SD CMC 3f: Lipopolysaccharide biosynthesis
Organism: Bacteroides ovatus SD CMC 3f
12 reactions and 15 genes.

1. 3-deoxy-D-manno-octulosonic-acid 8-phosphate synthease, reversible
   D-Arabinose 5-phosphate + Water + Phosphoenolpyruvate <=> 3-Deoxy-D-manno-octulosonate 8-phosphate + hydrogenphosphate  (cytosol)
   Genes: 702443.3.peg.2387

2. 3-deoxy-manno-octulosonate-8-phosphatase, EC 3.1.3.45
   Water + 3-Deoxy-D-manno-octulosonate 8-phosphate => 3-Deoxy-D-manno-2-octulosonate + hydrogenphosphate  (cytosol)
   Genes: 702443.3.peg.4146

3. 3-deoxy-manno-octulosonate cytidylyltransferase, EC 2.7.7.38
   CTP + 3-Deoxy-D-manno-2-octulosonate => CMP-3-deoxy-D-manno-octulosonate + Diphosphate  (cytosol)
   Genes: 702443.3.peg.1282

4. 3-deoxy-D-manno-octulosonic acid transferase
   CMP-3-deoxy-D-manno-octulosonate + KDO-lipid IV(A) <=> CMP + proton + KDO(2)-lipid IV(A)  (cytosol)
   Genes: 702443.3.peg.3524 and 702443.3.peg.3525

5. Endotoxin Synthesis (lauroyl transferase), EC 2.3.1.241
   Dodecanoyl-ACP (n-C12:0ACP) + KDO(2)-lipid IV(A) => acyl carrier protein + KDO(2)-lipid IV(A) with laurate  (cytosol)
   Genes: 702443.3.peg.335

6. 3-deoxy-D-manno-octulosonic acid transferase, EC 2.4.99.12
   CMP-3-deoxy-D-manno-octulosonate + 2,3,23-Tetrakis(beta-hydroxymyristoyl)-D-glucosaminyl-1,6-beta-D-glucosamine 1,4-bisphosphate => CMP + proton + KDO-lipid IV(A)  (cytosol)
   Genes: 702443.3.peg.3524 and 702443.3.peg.3525

7. sedoheptulose 7-phosphate isomerase (reversible)
   Sedoheptulose 7-phosphate <=> D-Glycero-D-manno-heptose 7-phosphate  (cytosol)
   Genes: 702443.3.peg.1573 or 702443.3.peg.2446 or 702443.3.peg.2946

8. dTDP-4-dehydrorhamnose reductase, reversible
   dTDP-4-dehydro-6-deoxy-L-mannose(2-) + proton + Nicotinamide adenine dinucleotide phosphate - reduced <=> dTDP-L-rhamnose + Nicotinamide adenine dinucleotide phosphate  (cytosol)
   Genes: 702443.3.peg.1233 or 702443.3.peg.2860

9. UDP-3-O-(3-hydroxymyristoyl)glucosamine acyltransferase, EC 2.3.1.191
   (R)-3-Hydroxytetradecanoyl-[acyl-carrier protein] + UDP-3-O-(3-hydroxytetradecanoyl)-D-glucosamine => acyl carrier protein + proton + UDP-2,3-bis(3-hydroxytetradecanoyl)glucosamine  (cytosol)
   Genes: 702443.3.peg.877

10. Lipid A disaccaride synthase, EC 2.4.1.182
   2,3-Bis(3-hydroxytetradecanoyl)-beta-D-glucosaminyl 1-phosphate + UDP-2,3-bis(3-hydroxytetradecanoyl)glucosamine => proton + Lipid A Disaccharide + UDP  (cytosol)
   Genes: 702443.3.peg.3632

11. Tetraacyldisaccharide 4kinase, EC 2.7.1.130
   ATP + Lipid A Disaccharide => ADP + proton + 2,3,23-Tetrakis(beta-hydroxymyristoyl)-D-glucosaminyl-1,6-beta-D-glucosamine 1,4-bisphosphate  (cytosol)
   Genes: 702443.3.peg.3210

12. UDP-sugar hydrolase, EC 3.6.1.54
   Water + UDP-2,3-bis(3-hydroxytetradecanoyl)glucosamine => 2 proton + 2,3-Bis(3-hydroxytetradecanoyl)-beta-D-glucosaminyl 1-phosphate + UMP  (cytosol)
   Genes: 702443.3.peg.3120

Genes: 702443.3.peg.3524, 702443.3.peg.3525, 702443.3.peg.335, 702443.3.peg.1282, 702443.3.peg.4146, 702443.3.peg.2387, 702443.3.peg.3632, 702443.3.peg.1573, 702443.3.peg.2446, 702443.3.peg.2946, 702443.3.peg.1233, 702443.3.peg.2860, 702443.3.peg.3210, 702443.3.peg.877, 702443.3.peg.3120